L-ornithine biosynthesis I in an organism or community that the file does not name
Subsystem of filtered-Reactions.tbl (DriesClose/Validation-PaRMMoSaHN), a genome-scale metabolic model of an organism or community that the file does not name. It holds 4 reactions and 4 genes.

- 2-Oxoglutarate + N-Acetylornithine ⇌ L-Glutamate + 2-Acetamido-5-oxopentanoate in the cytosol. N2-Acetyl-L-ornithine:2-oxoglutarate aminotransferase (EC 2.6.1.11, 2.6.1.69), encoded by OCPOBL_27425.
- L-Glutamate + Acetyl-CoA → H+ + CoA + N-Acetyl-L-glutamate in the cytosol. Acetyl-CoA:L-glutamate N-acetyltransferase (EC 2.3.1.1), encoded by OCPOBL_27415.
- ATP + N-Acetyl-L-glutamate ⇌ ADP + n-acetylglutamyl-phosphate in the cytosol. ATP:N-acetyl-L-glutamate 5-phosphotransferase (EC 2.7.2.8), encoded by OCPOBL_27420.
- Phosphate + NADP + 2-Acetamido-5-oxopentanoate ⇌ H+ + NADPH + n-acetylglutamyl-phosphate in the cytosol. N-acetyl-L-glutamate-5-semialdehyde:NADP+ 5-oxidoreductase (phosphrylating) (EC 1.2.1.38), encoded by OCPOBL_27410.

Genes: OCPOBL_27415, OCPOBL_27425, OCPOBL_27420, OCPOBL_27410